Lipopolysaccharide biosynthesis in Fusobacterium varium
Subsystem of 856.21 (emmamglass/Bacterial_Pathogens_GENRE_Database), a genome-scale metabolic model of Fusobacterium varium. It holds 22 reactions and 29 genes.
The model file names no subsystems; reactions are grouped by the subsystem or pathway that their identifiers have in BiGG, VMH, KEGG or MetaCyc, so a group may be only a fragment of its pathway.
Identifiers like fva:FV113G1_08170 are KEGG genes, often of other species, which seem to stand in for this genome's matching genes.

1. Udp-2,3-Bis(3-Hydroxytetradecanoyl)Glucosamine:2,3-Bis-(3-Hydroxytetradecanoyl)-Alpha-D-Glucosaminyl-1-Phosphate 2,3-Bis(3-Hydroxytetradecanoyl)-Glucosaminyltransferase (rxn03159_c), EC 2.4.1.182
   Lipid X + UDP-2,3-bis(3-hydroxytetradecanoyl)glucosamine <-> Lipid A disaccharide + UDP  (cytosol)
   Genes: fva:FV113G1_08170 or hmc:HYPMC_2860

2. Lipid-A 4'-Kinase (rxn27286_c), EC 2.7.1.130
   ATP + Lipid A disaccharide <-> ADP + H+ + Lipid IV(A)  (cytosol)
   Genes: fva:FV113G1_27660 or paeu:BN889_03330

3. Cmp-3-Deoxy-D-Manno-Oct-2-Ulosonate:Lipid Iva 3-Deoxy-D-Manno-Oct-2-Ulosonate Transferase (rxn03182_c), EC 2.4.99.12
   Lipid IV(A) + CMP-KDO <-> KDO-lipid IV(A) + CMP + H+  (cytosol)
   Genes: hor:Hore_18890 or metg:HT051_13350 or frf:LO80_08285 or hhl:Halha_2401

4. Cmp-3-Deoxy-D-Manno-Oct-2-Ulosonate:(Kdo)-Lipid Iva 3-Deoxy-D-Manno-Oct-2-Ulosonate Transferase (rxn03439_c), EC 2.4.99.13
   CMP-KDO + KDO-lipid IV(A) <-> kdo2-lipid iva + CMP + H+  (cytosol)
   Genes: hor:Hore_18890 or metg:HT051_13350 or frf:LO80_08285 or hhl:Halha_2401

5. LAUROYLACYLTRAN-RXN (rxn20026_c), EC 2.3.1.-, 2.3.1.241
   Dodecanoyl-ACP + kdo2-lipid iva <-> Lauroyl-KDO2-lipid IV(A) + ACP  (cytosol)
   Genes: fva:FV113G1_14130

6. Endotoxin Synthesis (myristoyl transferase) (rxn06848_c), EC 2.3.1.-
   kdo2-lipid a + ACP <-> Lauroyl-KDO2-lipid IV(A) + Myristoyl-ACP  (cytosol)
   Genes: btrh:F543_17070

7. (R)-3-Hydroxytetradecanoly-[Acyl-Carrier-Protein]:Udp-N-Acetyl-Glucosamine 3-O-(3-Hydroxytetradecanoyl)Transferase (rxn06729_c), EC 2.3.1.129
   UDP-N-acetylglucosamine + H+ + HMA <-> UDP-3-O-(beta-hydroxymyristoyl)-N-acetylglucosamine + ACP  (cytosol)
   Genes: fva:FV113G1_08150

8. LpxC deacetylase (rxn31098_c), EC 3.5.1.108
   H2O + UDP-3-O-(beta-hydroxymyristoyl)-N-acetylglucosamine <-> Acetate + UDP-3-O-(beta-hydroxymyristoyl)-D-glucosamine  (cytosol)
   Genes: fva:FV113G1_08130

9. (3R)-3-Hydroxymyristoyl-[Acyl-Carrier Protein]:Udp-3-O-[(3R)-3-Hydroxymyristoyl]-Alpha-D-Glucosamine N-Acetyltransferase (rxn06723_c), EC 2.3.1.191
   UDP-2,3-bis(3-hydroxytetradecanoyl)glucosamine + ACP <-> UDP-3-O-(beta-hydroxymyristoyl)-D-glucosamine + HMA  (cytosol)
   Genes: ful:C4N20_00040 or fhw:RN87_00955 or fus:HMPREF0409_01484

10. Atp:(Kdo)-Lipid Iva 3-Deoxy-Alpha-D-Manno-Oct-2-Ulopyranose 4-Phosphotransferase (rxn21639_c), EC 2.7.1.166
   ATP + KDO-lipid IV(A) <-> 4-O-Phospho-alpha-Kdo-(2->6)-lipid IVA + ADP + H+  (cytosol)
   Genes: mme:Marme_2846

11. sedoheptulose 7-phosphate isomerase (rxn13947_c), EC 5.3.1.28
   Sedoheptulose7-phosphate <-> D-Glycero-D-manno-heptose7-phosphate  (cytosol)
   Genes: ful:C4N20_01240 or ful:C4N20_04105

12. D-glycero-D-manno-heptose 7-phosphate kinase (rxn13941_c), EC 2.7.1.167
   D-Glycero-D-manno-heptose7-phosphate + ATP <-> ADP + H+ + D-Glycero-D-manno-heptose1-7-bisphosphate  (cytosol)
   Genes: fva:FV113G1_02910

13. D-Glycero-Beta-D-Manno-Heptose 1,7-Bisphosphate 7-Phosphohydrolase (rxn03919_c), EC 3.1.3.82
   D-Glycero-D-manno-heptose1-7-bisphosphate + H2O <-> D-Glycero-D-manno-heptose1-phosphate + Phosphate  (cytosol)
   Genes: cjz:M635_02805 or fva:FV113G1_35060

14. D-glycero-D-manno-hepose 1-phosphate adenyltransferase (rxn13940_c), EC 2.7.7.70
   ATP + D-Glycero-D-manno-heptose1-phosphate -> ADP-D-glycero-D-manno-heptose + PPi  (cytosol)
   Genes: fva:FV113G1_06760 or fva:FV113G1_02910

15. ADP-D-glycero-D-manno-heptose 6-epimerase (rxn03511_c), EC 5.1.3.20
   ADP-D-glycero-D-manno-heptose <-> ADP-L-glycero-D-manno-heptose  (cytosol)
   Genes: fva:FV113G1_05140

16. D-glycero-alpha-D-manno-heptose 7-phosphate aldose-ketose-isomerase (rxn16611_c), EC 5.3.1.28
   Sedoheptulose7-phosphate <-> (5R)-5-[(1R)-1-hydroxy-2-(phosphonatooxy)ethyl]-alpha-D-lyxopyranose  (cytosol)
   Genes: ful:C4N20_01240 or ful:C4N20_04105

17. ATP:D-glycero-alpha-D-manno-heptose 7-phosphate 1-phosphotransferase (rxn16612_c), EC 2.7.1.168
   (5R)-5-[(1R)-1-hydroxy-2-(phosphonatooxy)ethyl]-alpha-D-lyxopyranose + ATP <-> (5R)-5-[(1R)-1-hydroxy-2-(phosphonatooxy)ethyl]-1-O-phosphonato-alpha-D-lyxopyranose + ADP + H+  (cytosol)
   Genes: fva:FV113G1_09550

18. D-Glycero-Alpha-D-Manno-Heptose 1,7-Bisphosphate 7-Phosphohydrolase (rxn16613_c), EC 3.1.3.83
   (5R)-5-[(1R)-1-hydroxy-2-(phosphonatooxy)ethyl]-1-O-phosphonato-alpha-D-lyxopyranose + H2O <-> 1-O-phosphonato-D-glycero-alpha-D-manno-heptopyranose + Phosphate  (cytosol)
   Genes: cjz:M635_02805 or fva:FV113G1_35060

19. Gtp:D-Glycero-Alpha-D-Manno-Heptose 1-Phosphate Guanylyltransferase (rxn16614_c), EC 2.7.7.71
   GTP + 1-O-phosphonato-D-glycero-alpha-D-manno-heptopyranose <-> GDP-D-alpha-D-heptose + PPi  (cytosol)
   Genes: fva:FV113G1_09570

20. 2-Dehydro-3-deoxy-D-octonate-8-phosphate (rxn32365_c), EC 2.5.1.55, 4.1.2.16
   H2O + Phosphoenolpyruvate + D-Arabinose5-phosphate -> Phosphate + 3-Deoxy-D-manno-octulosonate8-phosphate  (cytosol)
   Genes: ful:C4N20_07730

21. 3-Deoxy-Manno-Octulosonate-8-Phosphatase (rxn32076_c), EC 3.1.3.45
   3-Deoxy-D-manno-octulosonate8-phosphate + H2O -> KDO + Phosphate  (cytosol)
   Genes: fva:FV113G1_11990 or era:ERE_05920

22. CTP:3-deoxy-D-manno-octulosonate cytidylyltransferase (rxn02405_c), EC 2.7.7.38
   CTP + KDO -> CMP-KDO + PPi + H+  (cytosol)
   Genes: ful:C4N20_10570